Lactobacillus brevis subsp. gravesensis ATCC 27305 (Tjmoutinho/Lactobacillus): Reactions with no subsystem (part 2 of 2)
Organism: Levilactobacillus brevis subsp. gravesensis
295 reactions and 237 genes.

reaction | equation | compartment | EC | gene rule | PMID
10-methyl-dodecanoyl-ACP:malonyl-[acyl-carrier-protein] C-acyltransferase (decarboxylating) | Malonyl-acyl-carrierprotein- + 10-methyl-dodecanoyl-ACP → CO2 + ACP + 12-methyl-3-oxo-tetra-decanoyl-ACP | cytosol | 2.3.1.0 | 525310_._3_._peg_._1854 and 525310_._3_._peg_._1858 | -
12-methyl-3-oxo-tetra-decanoyl-ACP:NADP+ oxidoreductase | NADPH + H+ + 12-methyl-3-oxo-tetra-decanoyl-ACP → NADP + 12-methyl-3-hydroxy-tetra-decanoyl-ACP | cytosol | 1.1.1.0 | - | -
12-methyl-3-hydroxy-tetra-decanoyl-ACP hydro-lyase | 12-methyl-3-hydroxy-tetra-decanoyl-ACP → H2O + 12-methyl-trans-tetra-dec-2-enoyl-ACP | cytosol | 4.2.1.0 | - | -
12-methyl-trans-tetra-dec-2-enoyl-ACP:NAD+ oxidoreductase (A-specific) | NADH + H+ + 12-methyl-trans-tetra-dec-2-enoyl-ACP → NAD + 12-methyl-tetra-decanoyl-ACP | cytosol | 1.3.1.0 | 525310_._3_._peg_._1864 | -
12-methyl-tetra-decanoyl-ACP:malonyl-[acyl-carrier-protein] C-acyltransferase (decarboxylating) | Malonyl-acyl-carrierprotein- + 12-methyl-tetra-decanoyl-ACP → CO2 + ACP + 14-methyl-3-oxo-hexa-decanoyl-ACP | cytosol | 2.3.1.0 | 525310_._3_._peg_._1854 and 525310_._3_._peg_._1858 | -
14-methyl-3-oxo-hexa-decanoyl-ACP:NADP+ oxidoreductase | NADPH + H+ + 14-methyl-3-oxo-hexa-decanoyl-ACP → NADP + 14-methyl-3-hydroxy-hexa-decanoyl-ACP | cytosol | 1.1.1.0 | - | -
14-methyl-3-hydroxy-hexa-decanoyl-ACP hydro-lyase | 14-methyl-3-hydroxy-hexa-decanoyl-ACP → H2O + 14-methyl-trans-hexa-dec-2-enoyl-ACP | cytosol | 4.2.1.0 | - | -
14-methyl-trans-hexa-dec-2-enoyl-ACP:NAD+ oxidoreductase (A-specific) | NADH + H+ + 14-methyl-trans-hexa-dec-2-enoyl-ACP → NAD + 14-methyl-hexa-decanoyl-ACP | cytosol | 1.3.1.0 | 525310_._3_._peg_._1864 | -
DNA replication | → DNA replication | cytosol | - | (525310_._3_._peg_._2811 or 525310_._3_._peg_._2879) and 525310_._3_._peg_._1172 and 525310_._3_._peg_._1174 and 525310_._3_._peg_._1177 and 525310_._3_._peg_._1178 and 525310_._3_._peg_._1181 and 525310_._3_._peg_._1835 and 525310_._3_._peg_._2178 and 525310_._3_._peg_._2183 and 525310_._3_._peg_._2184 and 525310_._3_._peg_._2194 and 525310_._3_._peg_._2208 and 525310_._3_._peg_._2314 and 525310_._3_._peg_._2315 and 525310_._3_._peg_._2329 and 525310_._3_._peg_._2345 and 525310_._3_._peg_._2410 and 525310_._3_._peg_._2559 and 525310_._3_._peg_._2565 | -
ATP:guanidinoethyyl-methyl-phosphate phosphotransferase | ATP + Guanidinoethyl methyl phosphate ⇌ ADP + H+ + N'-Phosphoguanidinoethyl methyl phosphate | cytosol | 2.7.3.7 | 525310_._3_._peg_._167 | -
Sulfate adenyltransferase | H2O + ATP + GTP + Sulfate ⇌ Phosphate + PPi + GDP + H+ + APS | cytosol | - | 525310_._3_._peg_._1226 and 525310_._3_._peg_._1227 | -
O-Succinylbenzoyl-CoA 1,4-dihydroxy-2-naphthoate-lyase | Succinylbenzoyl-CoA → CoA + 1-4-Dihydroxy-2-naphthoate | cytosol | 4.1.3.36 | 525310_._3_._peg_._131 | -
ATP:D-ribose-5-phosphate 1-phosphotransferase | ATP + H+ + ribose-5-phosphate ⇌ ADP + Ribose 1,5-bisphosphate | cytosol | 2.7.1.18 | 525310_._3_._peg_._2002 | -
isohexadecanoyl-phosphatidate cytidylyltransferase | CTP + 1,2-diisohexadecanoyl-sn-glycerol 3-phosphate ⇌ PPi + H+ + CDP-1,2-diisohexadecanoylglycerol | cytosol | 2.7.7.41 | 525310_._3_._peg_._2126 | -
rxn03463 | CMP-N-acetylneuraminate + GT1a ⇌ CMP + H+ + GQ1 | cytosol | 2.4.99.8 | 525310_._3_._peg_._2354 | -
Acylneuraminyl hydrolase | Neu5Ac + GT1b ⇌ H2O + GQ1 | cytosol | 3.2.1.18 | 525310_._3_._peg_._1928 | -
Lactose galactohydrolase | H2O + LACT ⇌ D-Glucose + Galactose | cytosol | 3.2.1.108, 3.2.1.23 | 525310_._3_._peg_._899 or (525310_._3_._peg_._1325 or 525310_._3_._peg_._465) or 525310_._3_._peg_._900 or (525310_._3_._peg_._1325 or 525310_._3_._peg_._465) | -
Maltodextrin glucosidase (maltopentaose) | H2O + Maltopentaose ⇌ D-Glucose + Maltotetraose | cytosol | - | 525310_._3_._peg_._418 or 525310_._3_._peg_._619 or 525310_._3_._peg_._897 | -
D-Glucose-1-phosphate:D-glucose-1-phosphate 6-phosphotransferase | 2 H+ + 2 Glucose-1-phosphate ⇌ D-Glucose + D-glucose-1,6-biphosphate | cytosol | 2.7.1.41 | 525310_._3_._peg_._801 or 525310_._3_._peg_._892 or 525310_._3_._peg_._948 | -
Maltodextrin glucosidase (maltohexaose) | H2O + Maltohexaose ⇌ D-Glucose + Maltopentaose | cytosol | - | 525310_._3_._peg_._418 or 525310_._3_._peg_._619 or 525310_._3_._peg_._897 | -
Maltodextrin glucosidase (maltotetraose) | H2O + Maltotetraose ⇌ D-Glucose + Amylotriose | cytosol | - | 525310_._3_._peg_._418 or 525310_._3_._peg_._619 or 525310_._3_._peg_._897 | -
D-glucose aldose-ketose-isomerase | D-Glucose ⇌ D-Fructose | cytosol | 5.3.1.5 | 525310_._3_._peg_._269 or (525310_._3_._peg_._2856 or 525310_._3_._peg_._692 or 525310_._3_._peg_._990) | -
ATP:D-fructose 6-phosphotransferase | ATP + D-Fructose ⇌ ADP + H+ + D-fructose-6-phosphate | cytosol | 2.7.1.1, 2.7.1.4 | 525310_._3_._peg_._476 or 525310_._3_._peg_._986 | -
ITP:D-fructose-6-phosphate 1-phosphotransferase | ITP + D-fructose-6-phosphate ⇌ H+ + IDP + D-fructose-1,6-bisphosphate | cytosol | 2.7.1.11 | 525310_._3_._peg_._1785 or 525310_._3_._peg_._2458 | -
UTP:D-fructose-6-phosphate 1-phosphotransferase | UTP + D-fructose-6-phosphate ⇌ UDP + H+ + D-fructose-1,6-bisphosphate | cytosol | 2.7.1.11 | 525310_._3_._peg_._1785 or 525310_._3_._peg_._2458 | -
ADP:D-fructose-6-phosphate 1-phosphotransferase | ADP + D-fructose-6-phosphate ⇌ AMP + 2 H+ + D-fructose-1,6-bisphosphate | cytosol | 2.7.1.146 | 525310_._3_._peg_._2788 | -
CTP:D-fructose-6-phosphate 1-phosphotransferase | CTP + D-fructose-6-phosphate ⇌ H+ + CDP + D-fructose-1,6-bisphosphate | cytosol | 2.7.1.11 | 525310_._3_._peg_._1785 or 525310_._3_._peg_._2458 | -
D-mannose-6-phosphate aldose-ketose-isomerase | D-mannose-6-phosphate ⇌ D-fructose-6-phosphate | cytosol | 5.3.1.8 | 525310_._3_._peg_._246 | -
D-glucose-6-phosphate aldose-ketose-isomerase | D-glucose-6-phosphate ⇌ D-fructose-6-phosphate | cytosol | 5.3.1.9 | 525310_._3_._peg_._2856 or 525310_._3_._peg_._692 or 525310_._3_._peg_._990 | -
Maltodextrin glucosidase (maltoheptaose) | H2O + Maltoheptaose ⇌ D-Glucose + Maltohexaose | cytosol | - | 525310_._3_._peg_._418 or 525310_._3_._peg_._619 or 525310_._3_._peg_._897 | -
beta-glucosidase (methyl-alpha-D-glucoside) | H2O + alpha-Methyl-D-glucoside ⇌ D-Glucose + Methanol | cytosol | 3.2.1.21 | 525310_._3_._peg_._1928 | -
beta-glucosidase | H2O + beta-Methylglucoside ⇌ D-Glucose + Methanol | cytosol | 3.2.1.21 | 525310_._3_._peg_._1928 | -
Gal-beta1->3GalNAc-beta1->4Gal-beta1->4Glc-beta1->1'Cer galactohydrolase | H2O + GA1 ⇌ Galactose + GA2 | cytosol | 3.2.1.23 | 525310_._3_._peg_._1325 or 525310_._3_._peg_._465 | -
rxn06752 | H2O + GM2 ⇌ Neu5Ac + GA2 | cytosol | 3.2.1.18 | 525310_._3_._peg_._1928 | -
rxn06394 | Neu5Ac + LacCer ⇌ H2O + GM3 | cytosol | 3.2.1.18 | 525310_._3_._peg_._1928 | -
rxn03467 | H2O + GT1b ⇌ Neu5Ac + GD1b | cytosol | 3.2.1.18 | 525310_._3_._peg_._1928 | -
rxn06760 | Neu5Ac + GM1 ⇌ H2O + GD1a | cytosol | 3.2.1.18 | 525310_._3_._peg_._1928 | -
rxn03185 | CMP-N-acetylneuraminate + GD1a ⇌ CMP + H+ + GT1b | cytosol | 2.4.99.8 | 525310_._3_._peg_._2354 | -
rxn06759 | CMP-N-acetylneuraminate + GM1 ⇌ CMP + H+ + GD1b | cytosol | 2.4.99.8 | 525310_._3_._peg_._2354 | -
ATP:nucleoside-phosphate phosphotransferase | ATP + Nucleoside phosphate ⇌ ADP + NDP | cytosol | 2.7.4.4 | 525310_._3_._peg_._2349 | -
L-Serine hydro-lyase (adding homocysteine) | L-Serine + Homocysteine ⇌ H2O + Cystathionine | cytosol | 4.2.1.22 | 525310_._3_._peg_._197 or 525310_._3_._peg_._197 | -
CDP-diacylglycerol synthetase (n-C14:1) | CTP + 1,2-ditetradec-7-enoyl-sn-glycerol 3-phosphate ⇌ PPi + H+ + CDP-1,2-ditetradec-7-enoylglycerol | cytosol | 2.7.7.41 | 525310_._3_._peg_._2126 | -
rxn02687 | NAD + (R)-Mandelate ⇌ NADH + H+ + Benzoylformate | cytosol | 1.1.1.379, 1.2.1.- | 525310_._3_._peg_._1537 | -
ATP:sedoheptulose 1-phosphotransferase | ATP + Volemulose ⇌ ADP + Sedoheptulose 1-phosphate | cytosol | 2.7.1.3 | 525310_._3_._peg_._1720 | -
reduced-riboflavin:NAD+ oxidoreductase | NADH + 2 H+ + Riboflavin ⇌ NAD + Reduced riboflavin | cytosol | 1.5.1.30, 1.5.1.41 | 525310_._3_._peg_._2357 | -
2-Acetolactate carboxy-lyase | H+ + ALCTT → CO2 + ACTN | cytosol | 4.1.1.5 | 525310_._3_._peg_._1259 | -
NAD kinase (dTTP) | NAD + TTP ⇌ NADP + H+ + dTDP | cytosol | 2.7.1.23 | 525310_._3_._peg_._2739 | -
methionyl aminopeptidase | H2O + gly-pro-L → Glycine + L-Proline | cytosol | - | 525310_._3_._peg_._1496 or 525310_._3_._peg_._23 | -
isotetradecanoyl-phosphatidate cytidylyltransferase | CTP + 1,2-diisotetradecanoyl-sn-glycerol 3-phosphate ⇌ PPi + H+ + CDP-1,2-diisotetradecanoylglycerol | cytosol | 2.7.7.41 | 525310_._3_._peg_._2126 | -
lactate oxidation | L-Lactate + Ubiquinone-8 → Pyruvate + Ubiquinol-8 | cytosol | 1.1.2.3 | 525310_._3_._peg_._1168 or 525310_._3_._peg_._2710 or 525310_._3_._peg_._767 | -
2-Acetolactate pyruvate-lyase (carboxylating) | TPP + ALCTT ⇌ Pyruvate + 2-Hydroxyethyl-ThPP | cytosol | 2.2.1.6 | 525310_._3_._peg_._1466 or 525310_._3_._peg_._1258 | -
(S)-2-Aceto-2-hydroxybutanoate pyruvate-lyase (carboxylating) | 2-Oxobutyrate + 2-Hydroxyethyl-ThPP ⇌ TPP + 2-Aceto-2-hydroxybutanoate | cytosol | 2.2.1.6 | 525310_._3_._peg_._1466 | -
Biuret amidohydrolase | H2O + H+ + Biuret ⇌ CO2 + NH3 + Urea | cytosol | 3.5.1.84 | 525310_._3_._peg_._2795 or 525310_._3_._peg_._843 | -
D-ribose aldose-ketose-isomerase | D-Ribose ⇌ D-Ribulose | cytosol | 5.3.1.20 | 525310_._3_._peg_._698 | -
14-methyl-trans-pentadec-2-enoyl-ACP:NAD+ oxidoreductase (A-specific) | NADH + H+ + 14-methyl-trans-pentadec-2-enoyl-ACP → NAD + 14-methyl-pentadecanoyl-ACP | cytosol | 1.3.1.0 | 525310_._3_._peg_._1864 | -
Undecaprenyl-diphospho-N-acetylmuramoyl-(N-acetylglucosamine)- | ATP + NH3 + Undecaprenyl-diphospho-N-acetylmuramoyl-(N-acetylglucosamine)-L-alanyl-D-glutamyl-L-lysyl-D-alanyl-D-alanine → ADP + Phosphate + H+ + Undecaprenyl-diphospho-N-acetylmuramoyl-(N-acetylglucosamine)-L-alanyl-D-glutaminyl-L-lysyl-D-alanyl-D-alanine | cytosol | 6.3.1.2 | 525310_._3_._peg_._2369 or 525310_._3_._peg_._778 | -
10-methyl-trans-undec-2-enoyl-ACP:NAD+ oxidoreductase (A-specific) | NADH + H+ + 10-methyl-trans-undec-2-enoyl-ACP → NAD + 10-methyl-undecanoyl-ACP | cytosol | 1.3.1.0 | 525310_._3_._peg_._1864 | -
10-methyl-undecanoyl-ACP:malonyl-[acyl-carrier-protein] C-acyltransferase (decarboxylating) | Malonyl-acyl-carrierprotein- + 10-methyl-undecanoyl-ACP → CO2 + ACP + 12-methyl-3-oxo-tridecanoyl-ACP | cytosol | 2.3.1.0 | 525310_._3_._peg_._1854 and 525310_._3_._peg_._1858 | -
6-methyl-trans-hept-2-enoyl-ACP:NAD+ oxidoreductase (A-specific) | NADH + H+ + 6-methyl-trans-hept-2-enoyl-ACP → NAD + 6-methyl-heptanoyl-ACP | cytosol | 1.3.1.0 | 525310_._3_._peg_._1864 | -
6-methyl-heptanoyl-ACP:malonyl-[acyl-carrier-protein] C-acyltransferase (decarboxylating) | Malonyl-acyl-carrierprotein- + 6-methyl-heptanoyl-ACP → CO2 + ACP + 8-methyl-3-oxo-nonanoyl-ACP | cytosol | 2.3.1.0 | 525310_._3_._peg_._1854 and 525310_._3_._peg_._1858 | -
guanylate kinase (GMP:dATP) | H+ + dATP + GMP ⇌ GDP + dADP | cytosol | - | 525310_._3_._peg_._2349 | -
rxn03282 | NAD + 5beta-Cholestane-3alpha,7alpha,26-triol ⇌ NADH + H+ + 3alpha,7alpha-Dihydroxy-5beta-cholestan-26-al | cytosol | 1.1.1.1 | 525310_._3_._peg_._1365 or 525310_._3_._peg_._1946 or 525310_._3_._peg_._2395 or 525310_._3_._peg_._2516 or 525310_._3_._peg_._640 | -
Isomaltose 6-alpha-D-glucanohydrolase | H2O + Brachiose → 2 D-Glucose | cytosol | 3.2.1.10 | 525310_._3_._peg_._418 or 525310_._3_._peg_._619 or 525310_._3_._peg_._897 | -
RNA transcription | → RNA transcription | cytosol | - | 525310_._3_._peg_._1170 and 525310_._3_._peg_._1186 and 525310_._3_._peg_._1187 and 525310_._3_._peg_._1789 and 525310_._3_._peg_._1790 and 525310_._3_._peg_._1822 and 525310_._3_._peg_._2131 and 525310_._3_._peg_._2171 and 525310_._3_._peg_._2330 | -
N-Methylhexanamide amidohydrolase | H2O + N-Methylhexanamide ⇌ Methanamine + Hexanoate | cytosol | 3.5.1.39 | 525310_._3_._peg_._2060 | -
CDP-diacylglycerol synthetase (n-C12:0) | CTP + 1,2-didodecanoyl-sn-glycerol 3-phosphate ⇌ PPi + H+ + CDP-1,2-didodecanoylglycerol | cytosol | 2.7.7.41 | 525310_._3_._peg_._2126 | -
alpha-D-Hexose 1-phosphate 1,6-phosphomutase | alpha-D-Hexose 1-phosphate ⇌ alpha-D-Hexose 6-phosphate | cytosol | 5.4.2.2 | 525310_._3_._peg_._2456 | -
aldehyde dehydrogenase (aminoacetaldehyde, NAD) | H2O + NAD + Aminoacetaldehyde → NADH + Glycine + 2 H+ | cytosol | - | 525310_._3_._peg_._2444 | -
Acetyl-CoA:maltose O-acetyltransferase | Acetyl-CoA + Maltose → CoA + Acetyl-maltose | cytosol | 2.3.1.79 | 525310_._3_._peg_._1424 or 525310_._3_._peg_._1925 | -
aminopeptidase | H2O + Ala-Leu → L-Alanine + L-Leucine | cytosol | 3.4.13.18 | 525310_._3_._peg_._1496 or 525310_._3_._peg_._23 | -
isotetradecanoyl-lipoteichoic acid synthesis (n=24), linked, unsubstituted | 24 CDPglycerol + Diglucosyl-1,2 diisotetradecanoylglycerol ⇌ 24 CMP + 24 H+ + Isotetradecanoyllipoteichoic acid (n=24), linked, unsubstituted | cytosol | 2.7.8.12 | 525310_._3_._peg_._2158 | -
isotetradecanoyl-lipoteichoic acid synthesis (n=24), unlinked, D-alanine substituted | 24 ATP + 24 D-Alanine + Isotetradecanoyllipoteichoic acid (n=24), linked, unsubstituted → 24 PPi + 24 AMP + 48 H+ + Isotetradecanoyllipoteichoic acid (n=24), linked, D-alanine substituted | cytosol | - | 525310_._3_._peg_._297 | -
isotetradecanoyl-lipoteichoic acid synthesis (n=24), linked, glucose substituted | 24 UDP-glucose + Isotetradecanoyllipoteichoic acid (n=24), linked, unsubstituted ⇌ 24 UDP + Isotetradecanoyllipoteichoic acid (n=24), linked, glucose substituted | cytosol | 2.4.1.52 | 525310_._3_._peg_._549 | -
Secondary_alcohol:NAD+ oxidoreductase | NAD + Secondary alcohol ⇌ NADH + H+ + Ketone | cytosol | 1.1.1.1 | 525310_._3_._peg_._1365 or 525310_._3_._peg_._1946 or 525310_._3_._peg_._2395 or 525310_._3_._peg_._2516 or 525310_._3_._peg_._640 | -
Protein biosynthesis | → Protein biosynthesis | cytosol | - | (525310_._3_._peg_._1106 or 525310_._3_._peg_._1809) and (525310_._3_._peg_._1107 or 525310_._3_._peg_._2379 or 525310_._3_._peg_._2588) and (525310_._3_._peg_._1338 or 525310_._3_._peg_._968) and 525310_._3_._peg_._1171 and 525310_._3_._peg_._1180 and 525310_._3_._peg_._1182 and 525310_._3_._peg_._1184 and 525310_._3_._peg_._1786 and 525310_._3_._peg_._1792 and 525310_._3_._peg_._1793 and 525310_._3_._peg_._1795 and 525310_._3_._peg_._1796 and 525310_._3_._peg_._1797 and 525310_._3_._peg_._1798 and 525310_._3_._peg_._1799 and 525310_._3_._peg_._1800 and 525310_._3_._peg_._1801 and 525310_._3_._peg_._1802 and 525310_._3_._peg_._1803 and 525310_._3_._peg_._1804 and 525310_._3_._peg_._1805 and 525310_._3_._peg_._1806 and 525310_._3_._peg_._1807 and 525310_._3_._peg_._1808 and 525310_._3_._peg_._1810 and 525310_._3_._peg_._1811 and 525310_._3_._peg_._1812 and 525310_._3_._peg_._1813 and 525310_._3_._peg_._1814 and 525310_._3_._peg_._1815 and 525310_._3_._peg_._1819 and 525310_._3_._peg_._1820 and 525310_._3_._peg_._1821 and 525310_._3_._peg_._1823 and 525310_._3_._peg_._1828 and 525310_._3_._peg_._1829 and 525310_._3_._peg_._1839 and 525310_._3_._peg_._1840 and 525310_._3_._peg_._1841 and 525310_._3_._peg_._2039 and 525310_._3_._peg_._2045 and 525310_._3_._peg_._2075 and 525310_._3_._peg_._2119 and 525310_._3_._peg_._2153 and 525310_._3_._peg_._2154 and 525310_._3_._peg_._2161 and 525310_._3_._peg_._2168 and 525310_._3_._peg_._2169 and 525310_._3_._peg_._2223 and 525310_._3_._peg_._2321 and 525310_._3_._peg_._2325 and 525310_._3_._peg_._2336 and 525310_._3_._peg_._2344 and 525310_._3_._peg_._2361 and 525310_._3_._peg_._2363 and 525310_._3_._peg_._2386 and 525310_._3_._peg_._2387 and 525310_._3_._peg_._2406 and 525310_._3_._peg_._2407 and 525310_._3_._peg_._2409 and 525310_._3_._peg_._2433 and 525310_._3_._peg_._2465 and 525310_._3_._peg_._2582 and 525310_._3_._peg_._2583 and 525310_._3_._peg_._2593 and 525310_._3_._peg_._2594 and 525310_._3_._peg_._2673 and 525310_._3_._peg_._2679 and 525310_._3_._peg_._2698 and 525310_._3_._peg_._2717 and 525310_._3_._peg_._2722 and 525310_._3_._peg_._2760 and 525310_._3_._peg_._2812 and 525310_._3_._peg_._2813 | -
CDP-diacylglycerol synthetase (n-C16:1) | CTP + 1,2-dihexadec-9-enoyl-sn-glycerol 3-phosphate ⇌ PPi + H+ + CDP-1,2-dihexadec-9-enoylglycerol | cytosol | 2.7.7.41 | 525310_._3_._peg_._2126 | -
anteisopentadecanoyl-phosphatidate cytidylyltransferase | CTP + 1,2-dianteisopentadecanoyl-sn-glycerol 3-phosphate ⇌ PPi + H+ + CDP-1,2-dianteisopentadecanoylglycerol | cytosol | 2.7.7.41 | 525310_._3_._peg_._2126 | -
Maltodextrin glucosidase (dextrin) | 5 H2O + Dextrin → 6 D-Glucose | cytosol | - | 525310_._3_._peg_._418 or 525310_._3_._peg_._619 or 525310_._3_._peg_._897 | -
UDPglucosamine 4-epimerase | UDP-glucosamine ⇌ UDP-galactosamine | cytosol | 5.1.3.16 | 525310_._3_._peg_._2573 | -
ATP:erythritol 4-phosphotransferase | ATP + Phycite ⇌ ADP + D-Erythritol 4-phosphate | cytosol | 2.7.1.27 | 525310_._3_._peg_._2212 or 525310_._3_._peg_._428 | -
3-Oxooctodecanoyl-ACP:malonyl-[acyl-carrier-protein] C-acyltransferase (decarboxylating) | hexadecanoyl-acp + Malonyl-acyl-carrierprotein- → CO2 + ACP + 3-Oxooctodecanoyl-ACP | cytosol | 2.3.1.0 | 525310_._3_._peg_._1854 and 525310_._3_._peg_._1858 | -
rxn04132 | H2O + 5-Hydroxyisourate → CO2 + H+ + (R)-Allantoin | cytosol | - | - | -
L-Lactate dehydrogenase (menaquinone) | L-Lactate + Menaquinone 8 → Pyruvate + Menaquinol 8 | cytosol | 1.1.2.3 | 525310_._3_._peg_._1168 or 525310_._3_._peg_._2710 or 525310_._3_._peg_._767 | -
trehalose 6-phosphate:phosphate b-D-glucosyltransferase | Phosphate + Trehalose 6-phosphate ⇌ D-glucose-6-phosphate + beta-D-Glucose 1-phosphate | cytosol | 2.4.1.216 | 525310_._3_._peg_._2455 | -
Se-Adenosylselenohomocysteine hydrolase | H2O + Se-Adenosylselenohomocysteine ⇌ Adenosine + Selenohomocysteine | cytosol | 3.3.1.1 | 525310_._3_._peg_._710 | -
L-Serine hydro-lyase (adding homocysteine) | L-Serine + Selenohomocysteine ⇌ H2O + Selenocystathionine | cytosol | 4.2.1.22 | 525310_._3_._peg_._197 | -
anteisopentadecanoyl-lipoteichoic acid synthesis (n=24), linked, unsubstituted | 24 CDPglycerol + Diglucosyl-1,2 dianteisopentadecanoylglycerol ⇌ 24 CMP + 24 H+ + Anteisopentadecanoyllipoteichoic acid (n=24), linked, unsubstituted | cytosol | 2.7.8.12 | 525310_._3_._peg_._2158 | -
anteisopentadecanoyl-lipoteichoic acid synthesis (n=24), linked, glucose substituted | 24 UDP-glucose + Anteisopentadecanoyllipoteichoic acid (n=24), linked, unsubstituted ⇌ 24 UDP + Anteisopentadecanoyllipoteichoic acid (n=24), linked, glucose substituted | cytosol | 2.4.1.52 | 525310_._3_._peg_._549 | -
anteisopentadecanoyl-lipoteichoic acid synthesis (n=24), unlinked, D-alanine substituted | 24 ATP + 24 D-Alanine + Anteisopentadecanoyllipoteichoic acid (n=24), linked, unsubstituted → 24 PPi + 24 AMP + 47 H+ + Anteisopentadecanoyllipoteichoic acid (n=24), linked, D-alanine substituted | cytosol | - | 525310_._3_._peg_._297 | -
sulphite reductase | 3 H2O + H2S + 3 Oxidizedferredoxin ⇌ 6 H+ + Sulfite + 3 Reducedferredoxin | cytosol | 1.8.7.1 | 525310_._3_._peg_._1225 | -
ATP:protein-L-histidine N(pi)-phosphotransferase | ATP + Protein histidine ⇌ ADP + H+ + Protein N-pros-phosphohistidine | cytosol | 2.7.13.1 | 525310_._3_._peg_._1404 or 525310_._3_._peg_._2101 | -
CDP-diacylglycerol synthetase (n-C18:1) | CTP + 1,2-dioctadec-11-enoyl-sn-glycerol 3-phosphate ⇌ PPi + H+ + CDP-1,2-dioctadec-11-enoylglycerol | cytosol | 2.7.7.41 | 525310_._3_._peg_._2126 | -
rxn06750 | CMP-N-acetylneuraminate + GM2 ⇌ CMP + H+ + GD2 | cytosol | 2.4.99.8 | 525310_._3_._peg_._2354 | -
CDP-diacylglycerol synthetase (n-C16:0) | CTP + 1,2-dihexadecanoyl-sn-glycerol 3-phosphate ⇌ PPi + H+ + CDP-1,2-dihexadecanoylglycerol | cytosol | 2.7.7.41 | 525310_._3_._peg_._2126 | -
Glycolate oxidase | Glycolate + Ubiquinone-8 ⇌ Glyoxalate + Ubiquinol-8 | cytosol | - | 525310_._3_._peg_._1970 | -
aldehyde dehydrogenase (glyoxylate, NAD) | H2O + NAD + Glyoxalate ⇌ NADH + 2 H+ + Oxalate | cytosol | - | 525310_._3_._peg_._2444 | -
PPTT | Isopentenyldiphosphate + pendp → PPi + H+ + all-trans-Hexaprenyl diphosphate | cytosol | 2.5.1.-, 2.5.1.33 | 525310_._3_._peg_._2671 | -
trans-hexaprenyltranstransferase | Isopentenyldiphosphate + all-trans-Hexaprenyl diphosphate → PPi + H+ + all-trans-Heptaprenyl diphosphate | cytosol | 2.5.1.-, 2.5.1.30 | 525310_._3_._peg_._2671 | -
rxn12008 | Isopentenyldiphosphate + all-trans-Heptaprenyl diphosphate → PPi + H+ + Farnesylfarnesylgeraniol | cytosol | 2.5.1.- | - | -
4-methyl-trans-pent-2-enoyl-ACP:NAD+ oxidoreductase (A-specific) | NADH + H+ + 4-methyl-trans-pent-2-enoyl-ACP → NAD + 4-methyl-pentanoyl-ACP | cytosol | 1.3.1.0 | 525310_._3_._peg_._1864 | -
4-methyl-pentanoyl-ACP:malonyl-[acyl-carrier-protein] C-acyltransferase (decarboxylating) | Malonyl-acyl-carrierprotein- + 4-methyl-pentanoyl-ACP → CO2 + ACP + 6-methyl-3-oxo-heptanoyl-ACP | cytosol | 2.3.1.0 | 525310_._3_._peg_._1854 and 525310_._3_._peg_._1858 | -
12-methyl-trans-tridec-2-enoyl-ACP:NAD+ oxidoreductase (A-specific) | NADH + H+ + 12-methyl-trans-tridec-2-enoyl-ACP → NAD + 12-methyl-tridecanoyl-ACP | cytosol | 1.3.1.0 | 525310_._3_._peg_._1864 | -
12-methyl-tridecanoyl-ACP:malonyl-[acyl-carrier-protein] C-acyltransferase (decarboxylating) | Malonyl-acyl-carrierprotein- + 12-methyl-tridecanoyl-ACP → CO2 + ACP + 14-methyl-3-oxo-pentadecanoyl-ACP | cytosol | 2.3.1.0 | 525310_._3_._peg_._1854 and 525310_._3_._peg_._1858 | -
[Protein]-L-serine epimerase | Protein serine ⇌ [Protein]-D-serine | cytosol | 5.1.1.16 | 525310_._3_._peg_._2084 | -
Glycerone phosphate phosphohydrolase (alkaline optimum) | H2O + Glycerone-phosphate → Phosphate + Glycerone | cytosol | 3.1.3.1, 3.1.3.2 | 525310_._3_._peg_._357 | -
ADP:D-ribose-5-phosphate adenylyltransferase | ADP + ribose-5-phosphate ⇌ Phosphate + ADPribose | cytosol | 2.7.7.35 | 525310_._3_._peg_._1884 | -
isopentadecanoyl-lipoteichoic acid synthesis (n=24), linked, unsubstituted | 24 CDPglycerol + Diglucosyl-1,2 diisopentadecanoylglycerol ⇌ 24 CMP + 24 H+ + Isopentadecanoyllipoteichoic acid (n=24), linked, unsubstituted | cytosol | 2.7.8.12 | 525310_._3_._peg_._2158 | -
isopentadecanoyl-lipoteichoic acid synthesis (n=24), linked, glucose substituted | 24 UDP-glucose + Isopentadecanoyllipoteichoic acid (n=24), linked, unsubstituted ⇌ 24 UDP + Isopentadecanoyllipoteichoic acid (n=24), linked, glucose substituted | cytosol | 2.4.1.52 | 525310_._3_._peg_._549 | -
isopentadecanoyl-lipoteichoic acid synthesis (n=24), unlinked, D-alanine substituted | 24 ATP + 24 D-Alanine + Isopentadecanoyllipoteichoic acid (n=24), linked, unsubstituted → 24 PPi + 24 AMP + 48 H+ + Isopentadecanoyllipoteichoic acid (n=24), linked, D-alanine substituted | cytosol | - | 525310_._3_._peg_._297 | -
CMP-N-acetylneuraminate:alpha-N-acetylneuraminyl-2,3-beta-D-galactoside alpha-2,8-N-acetylneuraminyltransferase | CMP-N-acetylneuraminate + alpha-N-Acetylneuraminyl-2,3-beta-D-galactosyl-R ⇌ CMP + H+ + alpha-N-Acetylneuraminyl-2,8-alpha-N-acetylneuraminyl-2,3-beta-D- galactosyl-R | cytosol | 2.4.99.8 | 525310_._3_._peg_._2354 | -
Lysolecithin 2,3-acylmutase | 3-Lysolecithin ⇌ 2-Lysolecithin | cytosol | 5.4.1.1 | 525310_._3_._peg_._2491 | -
isopentadecanoyl-phosphatidate cytidylyltransferase | CTP + 1,2-diisopentadecanoyl-sn-glycerol 3-phosphate ⇌ PPi + H+ + CDP-1,2-diisopentadecanoylglycerol | cytosol | 2.7.7.41 | 525310_._3_._peg_._2126 | -
3-Hydroxy-2-methylpropanoate:NAD+ oxidoreductase | NAD + 3-Hydroxyisobutyrate ⇌ NADH + H+ + 3-Oxo-2-methylpropanoate | cytosol | 1.1.1.31 | 525310_._3_._peg_._1113 | -
Dihydrolipoamide:NAD+ oxidoreductase | NAD + Dihydrolipoamide ⇌ NADH + H+ + Lipoamide | cytosol | 1.8.1.4 | 525310_._3_._peg_._2799 | -
2-oxoglutarate:[dihydrolipoyllysine-residue succinyltransferase]-lipoyllysine 2-oxidoreductase (decarboxylating, acceptor-succinylating) | 2-Oxoglutarate + H+ + Lipoamide ⇌ CO2 + S-Succinyldihydrolipoamide | cytosol | 1.2.4.2 | 525310_._3_._peg_._2271 | -
Glycolate oxidase | Glycolate + Menaquinone 8 → Glyoxalate + Menaquinol 8 | cytosol | - | 525310_._3_._peg_._1970 | -
8-methyl-trans-non-2-enoyl-ACP:NAD+ oxidoreductase (A-specific) | NADH + H+ + 8-methyl-trans-non-2-enoyl-ACP → NAD + 8-methyl-nonanoyl-ACP | cytosol | 1.3.1.0 | 525310_._3_._peg_._1864 | -
8-methyl-nonanoyl-ACP:malonyl-[acyl-carrier-protein] C-acyltransferase (decarboxylating) | Malonyl-acyl-carrierprotein- + 8-methyl-nonanoyl-ACP → CO2 + ACP + 10-methyl-3-oxo-undecanoyl-ACP | cytosol | 2.3.1.0 | 525310_._3_._peg_._1854 and 525310_._3_._peg_._1858 | -
myristoyl-lipoteichoic acid synthesis (n=24), linked, unsubstituted | 24 CDPglycerol + Diglucosyl-1,2 dimyristoylglycerol ⇌ 24 CMP + 24 H+ + Myristoyllipoteichoic acid (n=24), linked, unsubstituted | cytosol | 2.7.8.12 | 525310_._3_._peg_._2158 | -
myristoyl-lipoteichoic acid synthesis (n=24), unlinked, D-alanine substituted | 24 ATP + 24 D-Alanine + Myristoyllipoteichoic acid (n=24), linked, unsubstituted → 24 PPi + 24 AMP + 50 H+ + Myristoyllipoteichoic acid (n=24), linked, D-alanine substituted | cytosol | - | 525310_._3_._peg_._297 | -
myristoyl-lipoteichoic acid synthesis (n=24), linked, glucose substituted | 24 UDP-glucose + Myristoyllipoteichoic acid (n=24), linked, unsubstituted ⇌ 24 UDP + Myristoyllipoteichoic acid (n=24), linked, glucose substituted | cytosol | 2.4.1.52 | 525310_._3_._peg_._549 | -
Undecaprenyl-diphospho-N-acetylmuramoyl-(N-acetylglucosamine)- | ATP + NH3 + Undecaprenyl-diphospho-N-acetylmuramoyl--N-acetylglucosamine-L-ala-D-glu-meso-2-6-diaminopimeloyl-D-ala-D-ala → ADP + Phosphate + H+ + Undecaprenyl-diphospho-N-acetylmuramoyl-(N-acetylglucosamine)-L-alanyl-D-glutaminyl-meso-2,6-diaminopimeloyl-D-alanyl-D-alanine | cytosol | 6.3.1.2 | 525310_._3_._peg_._2369 or 525310_._3_._peg_._778 | -
CDP-glycerol:poly(glycerophosphate) glycerophosphotransferase | 45 CDPglycerol + N-Acetyl-beta-D-mannosaminyl-1,4-N-acetyl-D- glucosaminyldiphosphoundecaprenol ⇌ 45 CMP + 45 H+ + Prenol-45n teichoic acid | cytosol | 2.7.8.12 | 525310_._3_._peg_._2156 and 525310_._3_._peg_._2158 | -
Poly(glycerol-phosphate) alpha-glucosyltransferase | 45 UDP-glucose + Prenol-45n teichoic acid ⇌ 45 UDP + Prenol-45n teichoic acid-glucose substituted | cytosol | 2.4.1.52 | 525310_._3_._peg_._549 | -
D-alanine-poly(phosphoribitol) ligase | 45 ATP + 45 D-Alanine + Prenol-45n teichoic acid → 45 PPi + 45 AMP + 90 H+ + Prenol-45n teichoic acid-alanine substituted | cytosol | 6.1.1.13 | 525310_._3_._peg_._294 and 525310_._3_._peg_._295 and 525310_._3_._peg_._297 | -
adenylate kinase (Inorganic triphosphate) | AMP + Triphosphate ⇌ ADP + PPi | cytosol | - | 525310_._3_._peg_._1817 | -
rxn04133 | H2O + 5-Hydroxyisourate → CO2 + H+ + Allantoin | cytosol | - | - | -
palmitoyl-lipoteichoic acid synthesis (n=24), linked, unsubstituted | 24 CDPglycerol + Diglucosyl-1,2 dipalmitoylglycerol ⇌ 24 CMP + 24 H+ + Palmitoyllipoteichoic acid (n=24), linked, unsubstituted | cytosol | 2.7.8.12 | 525310_._3_._peg_._2158 | -
palmitoyl-lipoteichoic acid synthesis (n=24), linked, glucose substituted | 24 UDP-glucose + Palmitoyllipoteichoic acid (n=24), linked, unsubstituted ⇌ 24 UDP + Palmitoyllipoteichoic acid (n=24), linked, glucose substituted | cytosol | 2.4.1.52 | 525310_._3_._peg_._549 | -
palmitoyl-lipoteichoic acid synthesis (n=24), unlinked, D-alanine substituted | 24 ATP + 24 D-Alanine + Palmitoyllipoteichoic acid (n=24), linked, unsubstituted → 24 PPi + 24 AMP + 48 H+ + Palmitoyllipoteichoic acid (n=24), linked, D-alanine substituted | cytosol | - | 525310_._3_._peg_._297 | -
Acetamide amidohydrolase | H2O + Acetamide → NH3 + Acetate | cytosol | 3.5.1.4 | 525310_._3_._peg_._474 | -
hydrogen peroxide reductase (thioredoxin) | H2O2 + trdrd → 2 H2O + trdox | cytosol | 1.11.1.- | Thioredoxin | -
trans-Octodec-2-enoyl-ACP:NAD+ oxidoreductase (A-specific) | NADH + H+ + trans-Octodec-2-enoyl-ACP → NAD + Octodecanoyl-ACP | cytosol | 1.3.1.0 | 525310_._3_._peg_._1864 | -
CDP-diacylglycerol synthetase (n-C14:0) | CTP + 1,2-ditetradecanoyl-sn-glycerol 3-phosphate ⇌ PPi + H+ + CDP-1,2-ditetradecanoylglycerol | cytosol | 2.7.7.41 | 525310_._3_._peg_._2126 | -
Glycolate oxidase | Glycolate + 2-Demethylmenaquinone 8 → Glyoxalate + 2-Demethylmenaquinol 8 | cytosol | - | 525310_._3_._peg_._1970 | -
2-dehydropantoate formaldehyde-lyase (3-methyl-2-oxobutanoate-forming) | 2-Dehydropantoate ⇌ Formaldehyde + 3-Methyl-2-oxobutanoate | cytosol | 2.1.2.11, 4.1.2.12 | 525310_._3_._peg_._229 | -
formaldehyde:NAD+ oxidoreductase (mycothiol-formylating) | NAD + Formaldehyde + Mycothiol ⇌ NADH + H+ + S-Formylmycothiol | cytosol | 1.2.1.-, 1.2.1.66 | 525310_._3_._peg_._1537 | -
rxn11584 | H2O + Aryl dialkyl phosphate ⇌ H+ + Phenol + Dialkyl phosphate | cytosol | 3.1.8.1 | 525310_._3_._peg_._766 | -
Adenosine 3',5'-bisphosphate 3'-phosphohydrolase | H2O + Adenosine 3-5-bisphosphate → Phosphate + AMP | cytosol | 3.1.3.7 | - | -
2-octaprenyl-6-methoxyphenol hydroxylase | O2 + 2-Octaprenyl-6-methoxyphenol → H2O + 2-Octaprenyl-6-methoxy-1,4-benzoquinone | cytosol | - | - | -
Lysophospholipase L1 (2-acylglycerophosphoglycerol, n-C18:0) (periplasm) | H+ + ocdca + Glycerophosphoglycerol → H2O + 1-Acyl-sn-glycero-3-phosphoglycerol octadecanoyl | cytosol | 3.1.1.5 | - | -
Phospholipase A2 (phosphatidylglycerol, n-C18:0) (periplasm) | H+ + ocdca + 1-Acyl-sn-glycero-3-phosphoglycerol octadecanoyl → H2O + Phosphatidylglycerol dioctadecanoyl | cytosol | 3.1.1.4 | - | -
stearoyl-cardiolipin synthase | 2 Phosphatidylglycerol dioctadecanoyl → Glycerol + Stearoylcardiolipin (B. subtilis) | cytosol | - | - | -
Lysophospholipase L2 (2-acylglycerophosphoethanolamine, n-C18:0) | H+ + Glycerophosphoethanolamine + ocdca → H2O + 2-Acyl-sn-glycero-3-phosphoethanolamine (n-C18:0) | cytosol | 3.1.1.5 | - | -
Phospholipase A1 (phosphatidylethanolamine, n-C18:0) (periplasm) | H+ + ocdca + 2-Acyl-sn-glycero-3-phosphoethanolamine (n-C18:0) → H2O + phosphatidylethanolamine dioctadecanoyl | cytosol | 3.1.1.32 | - | -
TECA4S | H2O + 30 UDP-glucose + 30 UDP-N-acetyl-D-galactosamine → 30 UDP + 30 H+ + 30 UMP + tcam | cytosol | - | - | -
2-octaprenylphenol hydroxylase | O2 + 2 2-Octaprenylphenol → 2 2-Octaprenyl-6-hydroxyphenol | cytosol | - | - | -
Methyltransferase | S-Adenosyl-L-methionine + Tetrahydropteroyltri-L-glutamate → S-Adenosyl-homocysteine + H+ + 5-Methyltetrahydropteroyltri-L-glutamate | cytosol | 2.1.1.- | 525310_._3_._peg_._177 | -
S-Adenosyl-L-methionine:unsaturated-phospholipid methyltransferase (methenylating) | S-Adenosyl-L-methionine + Phospholipid olefinic fatty acid ⇌ S-Adenosyl-homocysteine + H+ + Phospholipid methylene fatty acid | cytosol | 2.1.1.16 | 525310_._3_._peg_._102 | -
S-adenosylmethione:2-demthylmenaquinone methyltransferase (menaquinone 7) | S-Adenosyl-homocysteine + H+ + Menaquinone 7 → S-Adenosyl-L-methionine + 2dmmq7 | cytosol | - | - | -
1,4-dihydroxy-2-naphthoate octaprenyltransferase | NADH + CO2 + PPi + H+ + 2dmmq7 → NAD + 1-4-Dihydroxy-2-naphthoate + all-trans-Heptaprenyl diphosphate | cytosol | - | - | -
biotin-carboxyl-carrier-protein:carbon-dioxide ligase (ADP-forming) | ATP + H2CO3 + Holo-[carboxylase] ⇌ ADP + Phosphate + H+ + Carboxybiotin-carboxyl-carrier protein | cytosol | 6.3.4.14 | 525310_._3_._peg_._1859 and 525310_._3_._peg_._1861 and 525310_._3_._peg_._1865 | -
Acetyl-CoA:carbon-dioxide ligase (ADP-forming) | Acetyl-CoA + Carboxybiotin-carboxyl-carrier protein → Malonyl-CoA + Holo-[carboxylase] | cytosol | 6.4.1.2 | 525310_._3_._peg_._1862 and 525310_._3_._peg_._1863 | -